One subsystem of MegaModel for ASV00410;seqs=51580;samples=142 from 2 members (ModelSEED/MicrobiomeNotebooks), a genome-scale metabolic model of an organism or community that the file does not name: 4 reactions and 5 genes.
The model file names no subsystems; reactions are grouped by the subsystem or pathway that their identifiers have in BiGG, VMH, KEGG or MetaCyc, so a group may be only a fragment of its pathway.

- 2-Dehydropantoate <-> 3-methyl-2-oxobutanoate + formaldehyde in the cytosol. 2 dehydropantoate formaldehyde lyase 3 methyl 2 oxobutanoate forming, encoded by g.24438.CDS.221.
- pantetheine + ATP <-> ADP + proton + Pantetheine 4-phosphate in the cytosol. ATP:Pantothenate 4-Phosphotransferase (EC 2.7.1.33), encoded by 1127131.3.1825_7.peg.
- ATP + proton + Pantetheine 4-phosphate -> Dephospho-CoA + Diphosphate in the cytosol. Phosphopantetheine Adenylyltransferase (Ec 2.7.7.3), encoded by 1127131.3.1365_15.peg or 1127131.3.527_16.peg.
- D-4-Phosphopantothenate + CTP + L-cysteine -> N-((R)-4-Phosphopantothenoyl)-L-cysteine + CMP + proton + Diphosphate in the cytosol. (R)-4-Phosphopantothenate:L-Cysteine Ligase Ec:6.3.2.5, encoded by 1127131.3.1874.peg.

Subsystem: COA SYNTHESIS